1235790.0 (lanl/friendlyNets): genome-scale metabolic model of Eubacterium sp. 14-2
File 1235790.0.xml in the GitHub repository lanl/friendlyNets.

The model has 974 reactions, 972 metabolites and 668 genes. Metabolites by compartment: cytosol 903, extracellular space 69.
The model file names no subsystems; reactions are grouped by the subsystem or pathway that their identifiers have in BiGG, VMH, KEGG or MetaCyc, so a group may be only a fragment of its pathway.

Subsystems (reactions, genes):
- Reactions with no subsystem: 237, 199
- Transport: 77, 86
- Exchange and demand reactions: 72, 0
- Purine metabolism: 58, 41
- Pyrimidine metabolism: 42, 29
- Porphyrin and chlorophyll metabolism: 33, 25
- Fatty acid biosynthesis: 24, 16
- Phenylalanine, tyrosine and tryptophan biosynthesis: 21, 16
- Cysteine and methionine metabolism: 17, 18
- Glycine, serine and threonine metabolism: 17, 18
- Nicotinate and nicotinamide metabolism: 15, 12
- Amino sugar and nucleotide sugar metabolism: 14, 13
- Lysine biosynthesis: 14, 11
- Terpenoid backbone biosynthesis: 14, 8
- Glycolysis / Gluconeogenesis: 13, 17
- Arginine and proline metabolism: 13, 15
- Alanine, aspartate and glutamate metabolism: 13, 23
- Fatty acid elongation: 12, 3
- Pentose phosphate pathway: 12, 17
- Galactose metabolism: 12, 15
- Ubiquinone and other terpenoid-quinone biosynthesis: 12, 4
- Pantothenate and CoA biosynthesis: 11, 6
- Folate biosynthesis: 10, 7
- Starch and sucrose metabolism: 10, 15
- Histidine metabolism: 10, 12
- Valine, leucine and isoleucine biosynthesis: 10, 10
- biotin biosynthesis I: 10, 5
- Riboflavin metabolism: 9, 5
- Thiamine metabolism: 9, 7
- One carbon pool by folate: 9, 8
- Peptidoglycan biosynthesis: 7, 6
- Valine, leucine and isoleucine degradation: 7, 5
- Propanoate metabolism: 7, 11
- Lipopolysaccharide biosynthesis: 7, 6
- Streptomycin biosynthesis: 6, 7
- Citrate cycle (TCA cycle): 6, 6
- Glyoxylate and dicarboxylate metabolism: 6, 8
- Pentose and glucuronate interconversions: 6, 4
- Biotin metabolism: 6, 2
- Pyruvate metabolism: 5, 6
- Methane metabolism: 4, 6
- Glycerolipid metabolism: 3, 3
- Fatty Acid Degradation: 3, 3
- Fructose and mannose metabolism: 3, 4
- Phenylalanine metabolism: 3, 7
- Glycerophospholipid metabolism: 3, 1
- Carbon fixation in photosynthetic organisms: 3, 6
- superpathway of chorismate metabolism: 3, 1
- D-Glutamine and D-glutamate metabolism: 3, 3
- ubiquinol-8 biosynthesis (eukaryotic): 3, 0
- Benzoate degradation: 2, 3
- Lysine degradation: 2, 1
- Taurine and hypotaurine metabolism: 2, 2
- ATP biosynthesis: 2, 9
- D-Alanine metabolism: 2, 4
- Vitamin B6 metabolism: 2, 2
- beta-Alanine metabolism: 2, 2
- long-chain fatty acid activation: 2, 2
- thiazole biosynthesis II (aerobic bacteria): 2, 2
- L-methionine biosynthesis I: 2, 0
- S-adenosyl-L-methionine cycle I: 1, 1
- (aminomethyl)phosphonate degradation: 1, 1
- poly(ribitol phosphate) wall teichoic acid biosynthesis I (B. subtilis): 1, 1
- L-lysine biosynthesis I: 1, 2
- glycerol degradation I: 1, 1
- superoxide radicals degradation: 1, 1
- rubber biosynthesis: 1, 1
- glycerol degradation V: 1, 6
- Glutathione metabolism: 1, 1
- Butanoate metabolism: 1, 2
- aerobic respiration I (cytochrome c): 1, 1
- ophiobolin F biosynthesis: 1, 1
- Sulfur metabolism: 1, 1
- 9-decynoate biosynthesis: 1, 2
- sedoheptulose bisphosphate bypass: 1, 3
- Xylene degradation: 1, 1
- thiamine diphosphate biosynthesis I (E. coli): 1, 1
- thiazole biosynthesis I (facultative anaerobic bacteria): 1, 1
- methylerythritol phosphate pathway I: 1, 1
- UDP-N-acetyl-beta-L-fucosamine biosynthesis: 1, 1
- glycogen degradation I: 1, 2
- Nitrogen metabolism: 1, 0
- Tryptophan metabolism: 1, 0
- L-lysine degradation VII: 1, 0
- enterobacterial common antigen biosynthesis: 1, 0
- trehalose biosynthesis I: 1, 0
- pyridoxal 5'-phosphate biosynthesis II: 1, 0
- Tyrosine metabolism: 1, 0
- mixed acid fermentation: 1, 0
- L-cysteine degradation II: 1, 0

Biomass reaction biomass: 0.00719528 Siroheme + 0.00719528 Mn2+ + 0.0251172 Phosphatidylglycerol dioctadecanoyl + 0.00309563 Stearoyllipoteichoic acid (n=24), linked, unsubstituted + 0.00309563 Stearoyllipoteichoic acid (n=24), linked, glucose substituted + 0.00719528 Heme + 0.0251172 Stearoylcardiolipin (B. subtilis) + 0.00309563 Stearoyllipoteichoic acid (n=24), linked, N-acetyl-D-glucosamine + 0.00309563 Stearoyllipoteichoic acid (n=24), linked, D-alanine substituted + 0.00719528 Cl- + 0.00719528 Pyridoxal phosphate + 0.0116907 dGTP + 0.00719528 S-Adenosyl-L-methionine + 0.409331 Glycine + 0.176189 L-Phenylalanine + RNA transcription + Protein biosynthesis + 0.161028 L-Proline + 0.00719528 Calomide + 0.00719528 Tetrahydrofolate + 0.00719528 FAD + 0.0544956 L-Tryptophan + 0.0151845 TTP + 0.0424026 GTP + 0.00309563 glycerol teichoic acid (n=45), linked, unsubstituted + 0.11104 L-Tyrosine + 0.186842 L-Threonine + 0.267561 L-Alanine + 0.00719528 Sulfate + 0.0261242 CTP + 0.261005 L-Glutamine + 0.0251172 phosphatidylethanolamine dioctadecanoyl + 41.2914 ATP + 0.00719528 NADP + 0.056954 L-Cysteine + 0.00719528 Fe2+ + 0.00719528 BIOT + 0.193398 L-Arginine + 0.00719528 Putrescine + 0.34746 L-Leucine + 0.00719528 UDP-N-acetylglucosamine + 0.00719528 CoA + 0.00719528 ACP + 0.00719528 Spermidine + 0.148326 L-Aspartate + 0.00719528 TPP + 0.00309563 glycerol teichoic acid (n=45), linked, D-ala substituted + 0.00719528 Mg + 0.00309563 Bactoprenyl diphosphate + 0.00719528 NAD + DNA replication + 0.261005 L-Glutamate + 0.00309563 Peptidoglycan polymer (n subunits) + 0.00309563 tcam + 0.0151845 dATP + 0.00719528 FMN + 0.00719528 Ca2+ + 0.00719528 K+ + 0.216753 L-Serine + 0.00719528 GSH + 0.00719528 Zn2+ + 0.00719528 Menaquinone 8 + 0.307716 L-Valine + 0.148326 L-Asparagine + 41.257 H+ + 0.0819482 L-Histidine + 0.113498 L-Methionine + 0.0116907 dCTP + 0.00719528 Riboflavin + 0.270429 L-Isoleucine + 0.0282247 UTP + 0.00719528 5-Methyltetrahydrofolate + 0.00719528 fe3 + 0.323695 L-Lysine + 0.00719528 10-Formyltetrahydrofolate + 0.00309563 glycerol teichoic acid (n=45), linked, glucose substituted + 0.00719528 Ubiquinone-8 + 0.00719528 Co2+ + 0.00719528 Cu2+ + 0.00719528 2-Demethylmenaquinone 8 => 0.00719528 apo-ACP + Biomass + 0.00719528 Cobinamide + 41.2498 Phosphate + 0.00719528 Dimethylbenzimidazole + 41.257 ADP + 0.0123825 Peptidoglycan polymer (n-1 subunits) + 45.354 H2O + 0.184897 PPi